Valine, leucine, and isoleucine metabolism in Acinetobacter baumannii ATCC 19606
Subsystem of AGORA2 Acinetobacter baumannii ATCC 19606, a genome-scale metabolic model of Acinetobacter baumannii ATCC 19606, version 2.01. It holds 36 reactions and 44 genes.

- (S)-3-Hydroxyisobutyryl-CoA + H2O -> 3-hydroxy-2-methylpropanoate + CoA + H+ in the cytosol. 3-hydroxyisobutyryl-CoA hydrolase (EC 3.1.2.4), encoded by DJ41_RS19500 or DJ41_RS09270. MetaNetX MNXR32754.
- 3-hydroxy-2-methylpropanoate + NAD+ -> 2-methyl-3-oxopropanoate + H+ + NADH in the cytosol. 3 hydroxyisobutyrate dehydrogenase (EC 1.1.1.31), encoded by DJ41_RS09290 or (DJ41_RS22605 or DJ41_RS21950 or DJ41_RS12775 or DJ41_RS08390 or DJ41_RS16595). MetaNetX MNXR2960.
- 2-methyl-3-oxopropanoate + CoA + NAD+ -> CO2 + NADH + Propanoyl-CoA in the cytosol. methylmalonate-semialdehyde dehydrogenase (EC 1.2.1.27), encoded by DJ41_RS09295 or DJ41_RS16090. MetaNetX MNXR3609.
- 2 isobutyryl-CoA(4-) + O2 -> 2 2-Methylprop-2-enoyl-CoA + 2 H2O in the cytosol. acyl-CoA dehydrogenase (Isobutiryl-CoA) (EC 1.3.8.1), encoded by DJ41_RS22620 or DJ41_RS22565 or DJ41_RS09280 or DJ41_RS20700. MetaNetX MNXR428.
- FAD + isobutyryl-CoA(4-) <-> 2-Methylprop-2-enoyl-CoA + FADH2 in the cytosol. 2-Methylpropanoyl-coa[c]:(acceptor) 2,3-oxidoreductase (EC 1.3.8.1, 1.3.8.7, 1.3.99.12), encoded by DJ41_RS19250. MetaNetX MNXR81485.
- (R)-2,3-Dihydroxy-3-methylbutanoate -> 3-methyl-2-oxobutanoate + H2O in the cytosol. dihydroxy-acid dehydratase (2,3-dihydroxy-3-methylbutanoate) (EC 4.2.1.9), encoded by 575584.3.3286.peg. MetaNetX MNXR68691.
- 3-Carboxy-3-hydroxy-4-methylpentanoate + CoA + H+ <-> 3-methyl-2-oxobutanoate + Acetyl-CoA + H2O in the cytosol. 3-methyl-2-oxobutanoate synthase (EC 2.3.3.13, 4.1.3.12), encoded by 575584.3.1722.peg. MetaNetX MNXR3135.
- 2-Oxoglutarate + L-valine <-> 3-methyl-2-oxobutanoate + L-glutamate in the cytosol. Valine Transaminase (EC 2.6.1.42, 2.6.1.6), encoded by 575584.3.2658_18.peg. KEGG R01214; MetaNetX MNXR96230.
- 2-Oxoglutarate + L-isoleucine <-> 3-methyl-2-oxopentanoate + L-glutamate in the cytosol. Isoleucine Transaminase (EC 2.6.1.42), encoded by 575584.3.2658_18.peg. Rhea 24804; KEGG R02199; MetaNetX MNXR96228.
- 3-methyl-2-oxopentanoate + CoA + NAD+ -> 2-methylbutanoyl-CoA(4-) + CO2 + NADH in the cytosol. 2-oxoisovalerate dehydrogenase (acylating; 3-methyl-2-oxopentanoate) (EC 1.2.1.25), no gene assigned. MetaNetX MNXR79602.
- 2-methylbutanoyl-CoA(4-) + FAD <-> 2-methylcrotonoyl-CoA(4-) + FADH2 in the cytosol. (S)-2-methylbutanoyl-coa[c]:acceptor 2,3-oxidoreductase (EC 1.3.8.1, 1.3.8.7, 1.3.99.12), encoded by DJ41_RS19250. MetaNetX MNXR81481.
- 2 2-methylbutanoyl-CoA(4-) + O2 -> 2 2-methylcrotonoyl-CoA(4-) + 2 H2O in the cytosol. (S)-2-methylbutanoyl-CoA:oxygen 2,3-oxidoreductase (EC 1.3.8.1), encoded by (DJ41_RS15270 or DJ41_RS15875 or DJ41_RS17885 or DJ41_RS12395 or DJ41_RS09240 or DJ41_RS12190) or (DJ41_RS22565 or DJ41_RS20700 or DJ41_RS09280 or DJ41_RS22620). MetaNetX MNXR79601.
- 2-Oxoglutarate + L-leucine <-> 4-methyl-2-oxopentanoate + L-glutamate in the cytosol. Leucine Transaminase (EC 2.6.1.42, 2.6.1.6, 2.6.1.67), encoded by 575584.3.2658_18.peg. Rhea 18324; KEGG R01090; MetaNetX MNXR96229.
- 4-methyl-2-oxopentanoate + CoA + NAD+ <-> CO2 + Isovaleryl-CoA + NADH in the cytosol. 2-oxoisovalerate dehydrogenase (acylating; 4-methyl-2-oxopentaoate) (EC 1.2.1.25), no gene assigned. MetaNetX MNXR3955.
- FAD + Isovaleryl-CoA <-> 3-methylbut-2-enoyl-CoA(4-) + FADH2 in the cytosol. 3-Methylbutanoyl-CoA:(acceptor) 2,3-oxidoreductase (EC 1.3.8.4), encoded by DJ41_RS22695. MetaNetX MNXR81484.
- 3-methylbut-2-enoyl-CoA(4-) + ATP + Bicarbonate <-> trans-3-methylglutaconyl-CoA(5-) + ADP + H+ + phosphate in the cytosol. Methylcrotonyl-CoA carboxylase (EC 6.4.1.4), encoded by DJ41_RS22680 or (unknown gene and DJ41_RS22690). MetaNetX MNXR3438.
- Hydroxymethylglutaryl-CoA <-> trans-3-methylglutaconyl-CoA(5-) + H2O in the cytosol. (S)-3-Hydroxy-3-methylglutaryl-CoA hydro-lyase (EC 4.2.1.18), encoded by DJ41_RS22685. MetaNetX MNXR3519.
- D-erythro-3-Methylmalate + NAD+ -> 2-Oxobutanoate + CO2 + NADH in the cytosol. (2R,3S)-3-methylmalate:NAD+ oxidoreductase, encoded by 575584.3.1785.peg.
- 2-Oxobutanoate + Hydroxy ethyl Thiamin diphosphate <-> (S)-2-Aceto-2-hydroxybutanoate + Thiamine diphosphate in the cytosol. (S)-2-Aceto-2-hydroxybutanoate pyruvate-lyase (carboxylating) (EC 2.2.1.6), encoded by 575584.3.1673_7.peg or 575584.3.1674_6.peg. MetaNetX MNXR79679.
- (S)-2-Aceto-2-hydroxybutanoate <-> (R)-3-Hydroxy-3-methyl-2-oxopentanoate in the cytosol. (S)-2-Aceto-2-hydroxybutanoate isomerase (EC 1.1.1.86, 5.4.99.3), encoded by DJ41_RS07270. MetaNetX MNXR76597.
- (R)-2,3-Dihydroxy-3-methylpentanoate + NADP+ <-> (R)-3-Hydroxy-3-methyl-2-oxopentanoate + H+ + NADPH in the cytosol. (R)-2,3-Dihydroxy-3-methylpentanoate:NADP+ oxidoreductase (EC 1.1.1.86), encoded by DJ41_RS07270. MetaNetX MNXR83171.
- (S)-2-Aceto-2-hydroxybutanoate + H+ + NADPH <-> (R)-2,3-Dihydroxy-3-methylpentanoate + NADP+ in the cytosol. ketol-acid reductoisomerase (2-Acetolactate) (EC 1.1.1.86), encoded by 575584.3.1672.peg.
- (R)-2,3-Dihydroxy-3-methylpentanoate -> 3-methyl-2-oxopentanoate + H2O in the cytosol. Dihydroxy-acid dehydratase (2,3-dihydroxy-3-methylpentanoate) (EC 4.2.1.9), encoded by 575584.3.3286.peg. MetaNetX MNXR79704.
- H+ + Pyruvate + Thiamine diphosphate -> CO2 + Hydroxy ethyl Thiamin diphosphate in the cytosol. pyruvatethiamin diphosphate acetaldehydetransferase (EC 2.2.1.6), encoded by DJ41_RS14790 or (DJ41_RS07280 and DJ41_RS07275) or DJ41_RS10390. MetaNetX MNXR73600.
- (S)-2-Acetolactate + Thiamine diphosphate <-> Hydroxy ethyl Thiamin diphosphate + Pyruvate in the cytosol. 2-Acetolactate pyruvate-lyase (carboxylating) (EC 2.2.1.6), encoded by 575584.3.1673_7.peg or 575584.3.1674_6.peg. MetaNetX MNXR70454.
- S-Acetyldihydrolipoamide + Thiamine diphosphate -> Hydroxy ethyl Thiamin diphosphate + lipoamide in the cytosol. Lipoamide synthase (EC 1.2.4.1), encoded by DJ41_RS10390. MetaNetX MNXR79609.
- 3-Carboxy-2-hydroxy-4-methylpentanoate + NAD+ <-> 3-Carboxy-4-methyl-2-oxopentanoate + H+ + NADH in the cytosol. 3-isopropylmalate dehydrogenase (EC 1.1.1.85), encoded by 575584.3.1785.peg. MetaNetX MNXR3132.
- 3-Carboxy-4-methyl-2-oxopentanoate + H+ -> 4-methyl-2-oxopentanoate + CO2 in the cytosol. 2-Oxo-4-methyl-3-carboxypentanoate decarboxylation (EC 1.1.1.85), no gene assigned. MetaNetX MNXR3962.
- 3-Carboxy-2-hydroxy-4-methylpentanoate <-> 2-Isopropylmaleate + H2O in the cytosol. 3-isopropylmalate dehydratase (EC 4.2.1.33), encoded by 575584.3.1787_16.peg or 575584.3.1788_15.peg. MetaNetX MNXR3134.
- 2-Isopropylmaleate + H2O <-> 3-Carboxy-3-hydroxy-4-methylpentanoate in the cytosol. 2-isopropylmalate hydratase (EC 4.2.1.33), encoded by 575584.3.1787_16.peg or 575584.3.1788_15.peg. MetaNetX MNXR3133.
- (R)-2,3-Dihydroxy-3-methylbutanoate + NADP+ <-> (S)-2-Acetolactate + H+ + NADPH in the cytosol. ketol-acid reductoisomerase (2,3-dihydroxy-3-methylbutanoate) (EC 1.1.1.86), encoded by 575584.3.1672.peg. MetaNetX MNXR69294.
- (S)-2-Acetolactate <-> 2-Oxo-3-hydroxyisovalerate in the cytosol. (S)-2-Acetolactate isomerase (EC 5.4.99.3, 1.1.1.86), encoded by 575584.3.1672.peg. MetaNetX MNXR74397.
- (R)-2,3-Dihydroxy-3-methylbutanoate + NADP+ <-> 2-Oxo-3-hydroxyisovalerate + H+ + NADPH in the cytosol. ketol-acid reductoisomerase (2,3-dihydroxy-3-methylbutanoate) (EC 1.1.1.86), encoded by 575584.3.1672.peg. MetaNetX MNXR74267.
- 2-methylacetoacetyl-CoA(4-) + CoA -> Acetyl-CoA + Propanoyl-CoA in the cytosol. 2-Methylacetyl-CoA thiolase (EC 2.3.1.16), encoded by DJ41_RS17050 or DJ41_RS18800 or DJ41_RS08395 or DJ41_RS12770 or DJ41_RS12725. MetaNetX MNXR342.
- CoA + 3-oxopropanoate + NAD+ -> Acetyl-CoA + CO2 + NADH in the cytosol. methylmalonate-semialdehyde dehydrogenase (malonic semialdehyde) (EC 1.2.1.27), encoded by DJ41_RS09295 or DJ41_RS16090. MetaNetX MNXR3607.
- Acetoacetate + Succinyl-CoA -> Acetoacetyl-CoA + Succinate in the cytosol. 3-oxoacid CoA-transferase (Succinyl-CoA: acetoacetate) (EC 2.8.3.5), no gene assigned.